One subsystem of output_orthofinder_from_CFT073 (PaulineGHG/aucomana), a genome-scale metabolic model of an organism or community that the file does not name: 5 reactions and 8 genes.

reaction | equation | compartment | EC | gene rule | PMID
Enolase | 2-phospho-D-glycerate <-> H2O + phosphoenolpyruvate | cytosol | - | EC042_2978 | -
Pyruvate kinase I | H+ + phosphoenolpyruvate + ADP -> pyruvate + ATP | cytosol | - | (EC042_1843) or (EC042_2021) | -
Pyruvate dehydrogenase (cytochrome) | pyruvate + CoA + NAD+ -> acetyl-CoA + CO2 + NADH | cytosol | - | EC042_0963 | -
Probable phosphoglycerate mutase 2 | 2-phospho-D-glycerate <-> 3-phospho-D-glycerate | cytosol | - | (EC042_3922) or (EC042_4892) or (EC042_0775) | -
Phosphoglycerate kinase | 3-phospho-D-glycerate + ATP <-> 3-phospho-D-glyceroyl phosphate + ADP | cytosol | - | EC042_3135 | -

Subsystem: 1-butanol autotrophic biosynthesis (engineered)